Aminobenzoate degradation in Amycolatopsis mediterranei S699
Subsystem of Path2Models BMID000000142473, a genome-scale metabolic model of Amycolatopsis mediterranei S699. It holds 19 reactions and 32 genes.
The model assigns no subsystems; reactions are grouped by the KEGG pathway of their KEGG reaction, so a group may be only a fragment of its pathway. Arrows are two-way because the pipeline did not curate directions.

1. (S)-3-Hydroxybutanoyl-CoA hydro-lyase (MNXR1863_i), EC 4.2.1.-, 4.2.1.116, 4.2.1.17, 4.2.1.55
   H2O + crotonoyl-CoA(4-) <-> (S)-3-hydroxybutanoyl-CoA(4-)  (intracellular)
   Genes: AMES_0540 or AMES_1603 or AMES_2454 or AMES_2530 or AMES_3338 or AMES_3347 or AMES_3811 or AMES_3818 or AMES_4938 or AMES_6276 or AMES_7060 or AMES_7090 or AMES_7775 or AMES_3817

2. benzoate:CoA ligase (AMP-forming) (MNXR9744_i), EC 6.2.1.25
   diphosphate(3-) + AMP + benzoyl-CoA <-> CoA + benzoate + ATP  (intracellular)
   Genes: AMES_6861 or AMES_8478

3. Benzaldehyde:NAD+ oxidoreductase (MNXR988_i), EC 1.17.1.4, 1.2.1.21, 1.2.1.24, 1.2.1.28, 1.2.1.29, 1.2.1.3, 1.2.1.36, 1.2.1.39, 1.2.1.5, 1.2.1.64, 1.5.1.12
   H2O + benzaldehyde + NAD(+) <-> 2 H(+) + NADH(2-) + benzoate  (intracellular)
   Genes: AMES_6469

4. Benzoyl phosphate phosphohydrolase (MNXR59251_i), EC 3.6.1.7
   H2O + Benzoyl phosphate <-> 2 H(+) + benzoate + phosphate  (intracellular)
   Genes: AMES_1887

5. Acylamide aminohydrolase (MNXR9831_i), EC 3.5.1.13, 3.5.1.4, 3.5.5.1
   H2O + benzamide <-> NH4(+) + benzoate  (intracellular)
   Genes: AMES_0410 or AMES_1214 or AMES_5753 or AMES_7262

6. benzaldehyde:NADP+ oxidoreductase (MNXR6971_i), EC 1.2.1.28, 1.2.1.5, 1.2.1.7
   H2O + benzaldehyde + NADP(+) <-> 2 H(+) + benzoate + NADPH  (intracellular)
   Genes: AMES_6469

7. Anthranilate,NADH:oxygen oxidoreductase (1,2-hydroxylating, deaminating, decarboxylating) (MNXR6101_i), EC 1.14.12.1
   3 H(+) + NADH(2-) + anthranilate + dioxygen <-> CO(2) + NH4(+) + catechol + NAD(+)  (intracellular)
   Genes: AMES_4329 or AMES_7450 or AMES_7875

8. Anthranilate,NADPH:oxygen oxidoreductase (1,2-hydroxylating, deaminating, decarboxylating) (MNXR5836_i), EC 1.14.12.1
   3 H(+) + anthranilate + dioxygen + NADPH <-> CO(2) + NH4(+) + catechol + NADP(+)  (intracellular)
   Genes: AMES_4329 or AMES_7450 or AMES_7875

9. benzoylformate carboxy-lyase (benzaldehyde-forming) (MNXR7078_i), EC 4.1.1.7
   H(+) + phenylglyoxylate <-> CO(2) + benzaldehyde  (intracellular)
   Genes: AMES_8407

10. 4-Hydroxybenzoylformate carboxy-lyase (MNXR15111_i), EC 4.1.1.7
   H(+) + 4-hydroxyphenylglyoxylate <-> CO(2) + 4-hydroxybenzaldehyde  (intracellular)
   Genes: AMES_8407

11. 4-hydroxybenzaldehyde:NAD+ oxidoreductase (MNXR5337_i), EC 1.17.1.4, 1.2.1.28, 1.2.1.64, 1.2.1.67
   H2O + 4-hydroxybenzaldehyde + NAD(+) <-> 2 H(+) + NADH(2-) + 4-hydroxybenzoate  (intracellular)
   Genes: AMES_6469

12. 4-Hydroxybenzaldehyde:NADP+ oxidoreductase (MNXR10055_i), EC 1.2.1.-, 1.2.1.64, 1.2.1.7
   H2O + NADP(+) + 4-hydroxybenzaldehyde <-> 2 H(+) + 4-hydroxybenzoate + NADPH  (intracellular)
   Genes: AMES_6469

13. vanillate:oxygen oxidoreductase (demethylating) (MNXR5340_i), EC 1.14.13.82
   H2O + 3,4-dihydroxybenzoate + formaldehyde + NAD(+) <-> H(+) + NADH(2-) + dioxygen + vanillate  (intracellular)
   Genes: AMES_4067

14. anthranilyl-CoA,NADH:oxygen oxidoreductase (de-aromatizing) (MNXR59580_i), EC 1.14.13.40
   H2O + 2 NAD(+) + 2-Amino-5-oxo-cyclohex-1-enecarboxy-CoA <-> H(+) + 2 NADH(2-) + anthraniloyl-CoA(4-) + dioxygen  (intracellular)
   Genes: AMES_8237

15. anthranilyl-CoA,NADH:oxygen oxidoreductase (de-aromatizing) (MNXR56763_i), EC 1.14.13.40
   H2O + 2 NADP(+) + 2-Amino-5-oxo-cyclohex-1-enecarboxy-CoA <-> H(+) + anthraniloyl-CoA(4-) + dioxygen + 2 NADPH  (intracellular)
   Genes: AMES_8237

16. Anthranilate:CoA ligase (AMP-forming) (MNXR8589_i), EC 6.2.1.32
   diphosphate(3-) + anthraniloyl-CoA(4-) + AMP <-> CoA + anthranilate + ATP  (intracellular)
   Genes: AMES_3321

17. R07668 (MNXR60471_i), EC 2.1.1.-
   H(+) + cob(I)alamin + vanillate <-> 3,4-dihydroxybenzoate + Methylcobalamin  (intracellular)
   Genes: AMES_4067

18. RXN-2.c (MNXR22490_i), EC 2.1.1.-
   3,4-dihydroxybenzoate + 5-methyltetrahydrofolate(2-) <-> (6S)-5,6,7,8-tetrahydrofolate + vanillate  (intracellular)
   Genes: AMES_4067

19. 4-Nitrophenyl phosphate phosphohydrolase (MNXR6332_i), EC 3.1.3.1, 3.1.3.2, 3.1.3.41
   H2O + 4-nitrophenyl phosphate <-> H(+) + 4-nitrophenolate + phosphate  (intracellular)
   Genes: AMES_1519 or AMES_2740 or AMES_6616

Genes: AMES_0540, AMES_1603, AMES_2454, AMES_2530, AMES_3338, AMES_3347, AMES_3811, AMES_3818, AMES_4938, AMES_6276, AMES_7060, AMES_7090, AMES_7775, AMES_3817, AMES_6861, AMES_8478, AMES_6469, AMES_1519, AMES_2740, AMES_6616, AMES_4067, AMES_8237, AMES_3321, AMES_4329, AMES_7450, AMES_7875, AMES_1887, AMES_0410, AMES_1214, AMES_5753, AMES_7262, AMES_8407